2-Oxocarboxylic acid metabolism - Paenibacillus sp. Y412MC10
KEGG pathway gym01210
Organism: Paenibacillus sp. Y412MC10 (Prokaryotes > Bacteria > Bacilli > Paenibacillus)
Derived from the reference map by orthology, which does not show that the pathway is active here.
Class: Pathway map

[Valine/isoleucine biosynthesis, pyruvate => valine / 2-oxobutanoate => isoleucine (module M00019, complete in this genome)]
1) Pyruvate => (S)-2-Acetolactate. (S)-2-Acetolactate + CO2 <=> 2 Pyruvate (R00226, EC 2.2.1.6). Catalysed by acetolactate synthase I/II/III large subunit: GYMC10_4888, GYMC10_5142; acetolactate synthase I/III small subunit: GYMC10_5141.
2) (S)-2-Acetolactate <=> 3-Hydroxy-3-methyl-2-oxobutanoic acid (R05071, EC 1.1.1.86). Catalysed by ketol-acid reductoisomerase: GYMC10_5140.
3) 3-Hydroxy-3-methyl-2-oxobutanoic acid => (R)-2,3-Dihydroxy-3-methylbutanoate. (R)-2,3-Dihydroxy-3-methylbutanoate + NADP+ <=> 3-Hydroxy-3-methyl-2-oxobutanoic acid + NADPH + H+ (R04440, EC 1.1.1.86). Catalysed by ketol-acid reductoisomerase: GYMC10_5140.
* Alternative to steps 2-3: (S)-2-Acetolactate => (R)-2,3-Dihydroxy-3-methylbutanoate. (R)-2,3-Dihydroxy-3-methylbutanoate + NADP+ <=> (S)-2-Acetolactate + NADPH + H+ (R04439, EC 1.1.1.86). Catalysed by ketol-acid reductoisomerase: GYMC10_5140.
4) (R)-2,3-Dihydroxy-3-methylbutanoate => 3-Methyl-2-oxobutanoic acid. (R)-2,3-Dihydroxy-3-methylbutanoate <=> 3-Methyl-2-oxobutanoic acid + H2O (R04441, EC 4.2.1.9). Catalysed by dihydroxy-acid dehydratase: GYMC10_1610, GYMC10_2819.
5) 3-Methyl-2-oxobutanoic acid <=> L-Valine. L-Valine + 2-Oxoglutarate <=> 3-Methyl-2-oxobutanoic acid + L-Glutamate (R01214, EC 2.6.1.42). Catalysed by branched-chain amino acid aminotransferase: GYMC10_1554, GYMC10_6109.
6) New starting compound: 2-Oxobutanoate => (S)-2-Aceto-2-hydroxybutanoate. Pyruvate + 2-Oxobutanoate <=> (S)-2-Aceto-2-hydroxybutanoate + CO2 (R08648, EC 2.2.1.6). Catalysed by acetolactate synthase I/II/III large subunit: GYMC10_4888, GYMC10_5142; acetolactate synthase I/III small subunit: GYMC10_5141.
7) (S)-2-Aceto-2-hydroxybutanoate <=> (R)-3-Hydroxy-3-methyl-2-oxopentanoate (R05069, EC 1.1.1.86). Catalysed by ketol-acid reductoisomerase: GYMC10_5140.
8) (R)-3-Hydroxy-3-methyl-2-oxopentanoate => (R)-2,3-Dihydroxy-3-methylpentanoate. (R)-2,3-Dihydroxy-3-methylpentanoate + NADP+ <=> (R)-3-Hydroxy-3-methyl-2-oxopentanoate + NADPH + H+ (R05068, EC 1.1.1.86). Catalysed by ketol-acid reductoisomerase: GYMC10_5140.
9) (R)-2,3-Dihydroxy-3-methylpentanoate => (S)-3-Methyl-2-oxopentanoic acid. (R)-2,3-Dihydroxy-3-methylpentanoate <=> (S)-3-Methyl-2-oxopentanoic acid + H2O (R05070, EC 4.2.1.9). Catalysed by dihydroxy-acid dehydratase: GYMC10_1610, GYMC10_2819.
10) (S)-3-Methyl-2-oxopentanoic acid <=> L-Isoleucine. L-Isoleucine + 2-Oxoglutarate <=> (S)-3-Methyl-2-oxopentanoic acid + L-Glutamate (R02199, EC 2.6.1.42). Catalysed by branched-chain amino acid aminotransferase: GYMC10_1554, GYMC10_6109.

[Citrate cycle, first carbon oxidation, oxaloacetate => 2-oxoglutarate (module M00010, complete in this genome)]
1) Oxaloacetate + Acetyl-CoA => Citrate. Citrate + CoA <=> Acetyl-CoA + H2O + Oxaloacetate (R00351, EC 2.3.3.5). Catalysed by 2-methylcitrate synthase: GYMC10_4928.
2) Citrate => Isocitrate. Citrate <=> cis-Aconitate + H2O (R01325, EC 4.2.1.3). Catalysed by aconitate hydratase A / 2-methylisocitrate dehydratase: GYMC10_0866. Then: Isocitrate <=> cis-Aconitate + H2O (R01900, EC 4.2.1.3). Catalysed by aconitate hydratase A / 2-methylisocitrate dehydratase: GYMC10_0866. Alternatively: Citrate <=> Isocitrate (R01324, EC 4.2.1.3). Catalysed by aconitate hydratase A / 2-methylisocitrate dehydratase: GYMC10_0866.
3) Isocitrate => 2-Oxoglutarate. Isocitrate + NADP+ <=> Oxalosuccinate + NADPH + H+ (R01899, EC 1.1.1.42). Catalysed by isocitrate dehydrogenase: GYMC10_4927. Then: Oxalosuccinate <=> 2-Oxoglutarate + CO2 (R00268, EC 1.1.1.42). Catalysed by isocitrate dehydrogenase: GYMC10_4927. Alternatively: Isocitrate + NADP+ <=> 2-Oxoglutarate + CO2 + NADPH + H+ (R00267, EC 1.1.1.42). Catalysed by isocitrate dehydrogenase: GYMC10_4927.

[Ornithine biosynthesis, glutamate => ornithine (module M00028, complete in this genome)]
1) L-Glutamate => N-Acetyl-L-glutamate. Acetyl-CoA + L-Glutamate <=> CoA + N-Acetyl-L-glutamate (R00259, EC 2.3.1.1). Catalysed by amino-acid N-acetyltransferase: GYMC10_1735; glutamate N-acetyltransferase / amino-acid N-acetyltransferase: GYMC10_5852.
2) N-Acetyl-L-glutamate => N-Acetyl-L-glutamate 5-phosphate. ATP + N-Acetyl-L-glutamate <=> ADP + N-Acetyl-L-glutamate 5-phosphate (R02649, EC 2.7.2.8). Catalysed by acetylglutamate kinase: GYMC10_5851.
3) N-Acetyl-L-glutamate 5-phosphate => N-Acetyl-L-glutamate 5-semialdehyde. N-Acetyl-L-glutamate 5-semialdehyde + Orthophosphate + NADP+ <=> N-Acetyl-L-glutamate 5-phosphate + NADPH + H+ (R03443, EC 1.2.1.38). Catalysed by N-acetyl-gamma-glutamyl-phosphate reductase: GYMC10_5853.
4) N-Acetyl-L-glutamate 5-semialdehyde => N-Acetylornithine. N-Acetylornithine + 2-Oxoglutarate <=> N-Acetyl-L-glutamate 5-semialdehyde + L-Glutamate (R02283, EC 2.6.1.11). Catalysed by acetylornithine/N-succinyldiaminopimelate aminotransferase: GYMC10_5850.
5) N-Acetylornithine => L-Ornithine. N-Acetylornithine + L-Glutamate <=> L-Ornithine + N-Acetyl-L-glutamate (R02282, EC 2.3.1.35). Catalysed by glutamate N-acetyltransferase / amino-acid N-acetyltransferase: GYMC10_5852.

[Leucine biosynthesis, 2-oxoisovalerate => 2-oxoisocaproate (module M00432, complete in this genome)]
1) 3-Methyl-2-oxobutanoic acid + Acetyl-CoA => alpha-Isopropylmalate. alpha-Isopropylmalate + CoA <=> Acetyl-CoA + 3-Methyl-2-oxobutanoic acid + H2O (R01213, EC 2.3.3.13). Catalysed by 2-isopropylmalate synthase: GYMC10_4593, GYMC10_4749, GYMC10_5139, GYMC10_5306.
2) alpha-Isopropylmalate => (2R,3S)-3-Isopropylmalate. alpha-Isopropylmalate <=> 2-Isopropylmaleate + H2O (R03968, EC 4.2.1.33). Catalysed by 3-isopropylmalate/(R)-2-methylmalate dehydratase large subunit: GYMC10_2275; 3-isopropylmalate/(R)-2-methylmalate dehydratase small subunit: GYMC10_2276. Then: (2R,3S)-3-Isopropylmalate <=> 2-Isopropylmaleate + H2O (R04001, EC 4.2.1.33). Catalysed by 3-isopropylmalate/(R)-2-methylmalate dehydratase large subunit: GYMC10_2275; 3-isopropylmalate/(R)-2-methylmalate dehydratase small subunit: GYMC10_2276.
3) (2R,3S)-3-Isopropylmalate => 4-Methyl-2-oxopentanoate. (2R,3S)-3-Isopropylmalate + NAD+ <=> (2S)-2-Isopropyl-3-oxosuccinate + NADH + H+ (R04426, EC 1.1.1.85). Catalysed by 3-isopropylmalate dehydrogenase: GYMC10_5136. Then: 4-Methyl-2-oxopentanoate + CO2 <=> (2S)-2-Isopropyl-3-oxosuccinate (R01652). Non-enzymatic.

[Ectoine biosynthesis, aspartate => ectoine (module M00033, complete in this genome)]
1) L-Aspartate => 4-Phospho-L-aspartate. ATP + L-Aspartate <=> ADP + 4-Phospho-L-aspartate (R00480, EC 2.7.2.4). Catalysed by aspartate kinase: GYMC10_2089, GYMC10_4130.
2) 4-Phospho-L-aspartate => L-Aspartate 4-semialdehyde. L-Aspartate 4-semialdehyde + Orthophosphate + NADP+ <=> 4-Phospho-L-aspartate + NADPH + H+ (R02291, EC 1.2.1.11). Catalysed by aspartate-semialdehyde dehydrogenase: GYMC10_2676.
3) L-Aspartate 4-semialdehyde => L-2,4-Diaminobutanoate. L-Glutamate + L-Aspartate 4-semialdehyde <=> 2-Oxoglutarate + L-2,4-Diaminobutanoate (R06977, EC 2.6.1.76). Catalysed by diaminobutyrate-2-oxoglutarate transaminase: GYMC10_5664.
4) L-2,4-Diaminobutanoate => N(gamma)-Acetyldiaminobutyrate. L-2,4-Diaminobutanoate + Acetyl-CoA <=> N(gamma)-Acetyldiaminobutyrate + CoA (R06978, EC 2.3.1.178). Catalysed by L-2,4-diaminobutyric acid acetyltransferase: GYMC10_5665.
5) N(gamma)-Acetyldiaminobutyrate => Ectoine. N(gamma)-Acetyldiaminobutyrate <=> H2O + Ectoine (R06979, EC 4.2.1.108). Catalysed by L-ectoine synthase: GYMC10_5663.

[Isoleucine biosynthesis, pyruvate => 2-oxobutanoate (module M00535, partly present)]
1) Pyruvate => (R)-2-Methylmalate. Reaction R07399. No gene is listed for this step.
2) (R)-2-Methylmalate => 2-Methylmaleate. (R)-2-Methylmalate <=> 2-Methylmaleate + H2O (R03896, EC 4.2.1.35). Catalysed by 3-isopropylmalate/(R)-2-methylmalate dehydratase large subunit: GYMC10_2275; 3-isopropylmalate/(R)-2-methylmalate dehydratase small subunit: GYMC10_2276.
3) 2-Methylmaleate => D-erythro-3-Methylmalate. 2-Methylmaleate + H2O <=> D-erythro-3-Methylmalate (R03898, EC 4.2.1.35). Catalysed by 3-isopropylmalate/(R)-2-methylmalate dehydratase large subunit: GYMC10_2275; 3-isopropylmalate/(R)-2-methylmalate dehydratase small subunit: GYMC10_2276.
4) D-erythro-3-Methylmalate => 2-Oxobutanoate. 2-Oxobutanoate + CO2 + NADH + H+ <=> D-erythro-3-Methylmalate + NAD+ (R00994, EC 1.1.1.85). Catalysed by 3-isopropylmalate dehydrogenase: GYMC10_5136.

[Further reactions]
* 2-Oxoglutarate => Succinyl-CoA. 2-Oxoglutarate + CoA + NAD+ <=> Succinyl-CoA + CO2 + NADH + H+ (R08549, EC 1.2.1.105). Catalysed by 2-oxoglutarate dehydrogenase E1 component: GYMC10_4029; dihydrolipoyl dehydrogenase: GYMC10_2124, GYMC10_2404; 2-oxoglutarate dehydrogenase E2 component (dihydrolipoamide succinyltransferase): GYMC10_4028.
* 2-Oxoadipate => Glutaryl-CoA. 2-Oxoadipate + CoA + NAD+ <=> Glutaryl-CoA + CO2 + NADH + H+ (R01933, EC 1.2.1.-). Catalysed by dihydrolipoyl dehydrogenase: GYMC10_2124, GYMC10_2404; 2-oxoglutarate dehydrogenase E2 component (dihydrolipoamide succinyltransferase): GYMC10_4028.
* 2-Oxoadipate <=> L-2-Aminoadipate. L-2-Aminoadipate + 2-Oxoglutarate <=> 2-Oxoadipate + L-Glutamate (R01939, EC 2.6.1.39). Catalysed by 2-aminoadipate transaminase: GYMC10_5069.
* Pyruvate => Acetyl-CoA. Pyruvate + CoA + NAD+ <=> Acetyl-CoA + CO2 + NADH + H+ (R00209, EC 1.2.1.104). Catalysed by pyruvate dehydrogenase E1 component subunit alpha: GYMC10_2401; pyruvate dehydrogenase E1 component subunit beta: GYMC10_2402; dihydrolipoyl dehydrogenase: GYMC10_2124, GYMC10_2404; pyruvate dehydrogenase E2 component (dihydrolipoyllysine-residue acetyltransferase): GYMC10_2403.
* Pyruvate => Acetyl-CoA. 2 Reduced ferredoxin + Acetyl-CoA + CO2 + 2 H+ <=> 2 Oxidized ferredoxin + Pyruvate + CoA (R01196, EC 1.2.7.1). Catalysed by pyruvate ferredoxin oxidoreductase alpha subunit: GYMC10_1001; pyruvate ferredoxin oxidoreductase gamma subunit: GYMC10_1000.
* 3-Methyl-2-oxobutanoic acid => 2-Methylpropanoyl-CoA. 3-Methyl-2-oxobutanoic acid + CoA + NAD+ <=> 2-Methylpropanoyl-CoA + CO2 + NADH + H+ (R01210, EC 1.2.1.25). Catalysed by 2-oxoisovalerate dehydrogenase E1 component subunit alpha: GYMC10_2125; 2-oxoisovalerate dehydrogenase E1 component subunit beta: GYMC10_2126; dihydrolipoyl dehydrogenase: GYMC10_2124, GYMC10_2404; 2-oxoisovalerate dehydrogenase E2 component (dihydrolipoyl transacylase): GYMC10_2127.
* 2-Oxobutanoate => Propanoyl-CoA. 2 Oxidized ferredoxin + 2-Oxobutanoate + CoA <=> 2 Reduced ferredoxin + Propanoyl-CoA + CO2 + 2 H+ (R01199, EC 1.2.7.1). Catalysed by pyruvate ferredoxin oxidoreductase alpha subunit: GYMC10_1001; pyruvate ferredoxin oxidoreductase gamma subunit: GYMC10_1000.
* 2-Oxobutanoate <=> (S)-2-Aminobutanoate. (S)-2-Aminobutanoate + 2-Oxoglutarate <=> 2-Oxobutanoate + L-Glutamate (R10991, EC 2.6.1.42). Catalysed by branched-chain amino acid aminotransferase: GYMC10_1554, GYMC10_6109.
* 2-Oxobutanoate <=> (S)-2-Aminobutanoate. L-Alanine + 2-Oxobutanoate <=> Pyruvate + (S)-2-Aminobutanoate (R10992, EC 2.6.1.44). Catalysed by alanine-glyoxylate transaminase / (R)-3-amino-2-methylpropionate-pyruvate transaminase: GYMC10_0624.
* (S)-3-Methyl-2-oxopentanoic acid => (S)-2-Methylbutanoyl-CoA. (S)-3-Methyl-2-oxopentanoic acid + CoA + NAD+ <=> (S)-2-Methylbutanoyl-CoA + CO2 + NADH + H+ (R03171, EC 1.2.1.25). Catalysed by 2-oxoisovalerate dehydrogenase E1 component subunit alpha: GYMC10_2125; 2-oxoisovalerate dehydrogenase E1 component subunit beta: GYMC10_2126; dihydrolipoyl dehydrogenase: GYMC10_2124, GYMC10_2404; 2-oxoisovalerate dehydrogenase E2 component (dihydrolipoyl transacylase): GYMC10_2127.
* alpha-Isopropylmalate => (2R,3S)-3-Isopropylmalate. (2R,3S)-3-Isopropylmalate <=> alpha-Isopropylmalate (R10170, EC 4.2.1.33). Catalysed by 3-isopropylmalate/(R)-2-methylmalate dehydratase large subunit: GYMC10_2275; 3-isopropylmalate/(R)-2-methylmalate dehydratase small subunit: GYMC10_2276.
* (2R,3S)-3-Isopropylmalate => 4-Methyl-2-oxopentanoate. (2R,3S)-3-Isopropylmalate + NAD+ <=> 4-Methyl-2-oxopentanoate + CO2 + NADH + H+ (R10052, EC 1.1.1.85). Catalysed by 3-isopropylmalate dehydrogenase: GYMC10_5136.
* 4-Methyl-2-oxopentanoate <=> L-Leucine. L-Leucine + 2-Oxoglutarate <=> 4-Methyl-2-oxopentanoate + L-Glutamate (R01090, EC 2.6.1.42). Catalysed by branched-chain amino acid aminotransferase: GYMC10_1554, GYMC10_6109.
* 4-Methyl-2-oxopentanoate => 3-Methylbutanoyl-CoA. 4-Methyl-2-oxopentanoate + CoA + NAD+ <=> 3-Methylbutanoyl-CoA + CO2 + NADH + H+ (R01651, EC 1.2.1.25). Catalysed by 2-oxoisovalerate dehydrogenase E1 component subunit alpha: GYMC10_2125; 2-oxoisovalerate dehydrogenase E1 component subunit beta: GYMC10_2126; dihydrolipoyl dehydrogenase: GYMC10_2124, GYMC10_2404; 2-oxoisovalerate dehydrogenase E2 component (dihydrolipoyl transacylase): GYMC10_2127.
* L-Alanine <=> Pyruvate. L-Alanine + Glyoxylate <=> Pyruvate + Glycine (R00369, EC 2.6.1.44, 2.6.1.-). Catalysed by alanine-glyoxylate transaminase / (R)-3-amino-2-methylpropionate-pyruvate transaminase: GYMC10_0624; 2-aminoadipate transaminase: GYMC10_5069.
* 2-(2'-Methylthio)ethylmalic acid <=> 3-(2'-Methylthio)ethylmalic acid (R08620, EC 4.2.1.170). Catalysed by 3-isopropylmalate/(R)-2-methylmalate dehydratase large subunit: GYMC10_2275.
* Links 2-Oxo-5-methylthiopentanoic acid and Homomethionine. 2-Oxo-5-methylthiopentanoic acid + L-Amino acid <=> Homomethionine + 2-Oxo acid (R08622, EC 2.6.1.-). Catalysed by branched-chain amino acid aminotransferase: GYMC10_1554, GYMC10_6109.
* 2-(3'-Methylthio)propylmalic acid <=> 3-(3'-Methylthio)propylmalic acid (R08624, EC 4.2.1.170). Catalysed by 3-isopropylmalate/(R)-2-methylmalate dehydratase large subunit: GYMC10_2275.
* Links 2-Oxo-6-methylthiohexanoic acid and Dihomomethionine. 2-Oxo-6-methylthiohexanoic acid + L-Amino acid <=> Dihomomethionine + 2-Oxo acid (R08626, EC 2.6.1.-). Catalysed by branched-chain amino acid aminotransferase: GYMC10_1554, GYMC10_6109.
* 2-(4'-Methylthio)butylmalic acid <=> 3-(4'-Methylthio)butylmalic acid (R08628, EC 4.2.1.170). Catalysed by 3-isopropylmalate/(R)-2-methylmalate dehydratase large subunit: GYMC10_2275.
* 2-(5'-Methylthio)pentylmalic acid <=> 3-(5'-Methylthio)pentylmalic acid (R08634, EC 4.2.1.170). Catalysed by 3-isopropylmalate/(R)-2-methylmalate dehydratase large subunit: GYMC10_2275.
* 2-(6'-Methylthio)hexylmalic acid <=> 3-(6'-Methylthio)hexylmalic acid (R08641, EC 4.2.1.170). Catalysed by 3-isopropylmalate/(R)-2-methylmalate dehydratase large subunit: GYMC10_2275.
* 2-(7'-Methylthio)heptylmalic acid <=> 3-(7'-Methylthio)heptylmalic acid (R08645, EC 4.2.1.170). Catalysed by 3-isopropylmalate/(R)-2-methylmalate dehydratase large subunit: GYMC10_2275.

[Modules complete in this genome]
* Valine/isoleucine biosynthesis, pyruvate => valine / 2-oxobutanoate => isoleucine (M00019)
* Ornithine biosynthesis, glutamate => ornithine (M00028)
* Ectoine biosynthesis, aspartate => ectoine (M00033)
* Citrate cycle, first carbon oxidation, oxaloacetate => 2-oxoglutarate (M00010)
* Citrate cycle, second carbon oxidation, 2-oxoglutarate => oxaloacetate (M00011)
* Leucine biosynthesis, 2-oxoisovalerate => 2-oxoisocaproate (M00432)
* Pyruvate oxidation, pyruvate => acetyl-CoA (M00307)
